Halomonas_elongata_ModelV4 (EnuhBlaise/Halomonas-elongata-Genome-Scale-Model): Transport, ABC system
Organism: Halomonas elongata
3 reactions and 11 genes.
The model file names no subsystems; reactions are grouped by the subsystem or pathway that their identifiers have in BiGG, VMH, KEGG or MetaCyc, so a group may be only a fragment of its pathway.

- ATP [cytosol] + H2O [cytosol] + Choline sulfate [periplasm] => ADP [cytosol] + H+ [cytosol] + Phosphate [cytosol] + Choline sulfate [cytosol]. Choline sulfate ABC transporter, encoded by (fig_6666666_879901_peg_1199 and fig_6666666_879901_peg_271) or (fig_6666666_879901_peg_2543 and fig_6666666_879901_peg_2544 and fig_6666666_879901_peg_2545) or (fig_6666666_879901_peg_2543 and fig_6666666_879901_peg_2545 and fig_6666666_879901_peg_2546).
- ATP [cytosol] + H2O [cytosol] + Urea [periplasm] => ADP [cytosol] + H+ [cytosol] + Phosphate [cytosol] + Urea [cytosol]. Urea transport via ABC system (periplasm), encoded by fig_6666666_879901_peg_47 and fig_6666666_879901_peg_48 and fig_6666666_879901_peg_49 and fig_6666666_879901_peg_51 and fig_6666666_879901_peg_807.
- ATP [cytosol] + H2O [cytosol] + L Ectoine [extracellular space] <=> ADP [cytosol] + H+ [cytosol] + Phosphate [cytosol] + L Ectoine [cytosol]. L ecotine transport in via ABC system, no gene assigned.